filtered-Reactions.tbl (DriesClose/Validation-PaRMMoSaHN): mandelate degradation I
Organism: an organism or community that the file does not name
11 reactions and 3 genes.

1. 4-hydroxybenzaldehyde:NAD+ oxidoreductase (rxn00957_c0), EC 1.2.1.28
   H2O + NAD + p-Hydroxybenzaldehyde ⇌ 2 H+ + NADH + 4-Hydroxybenzoate  (cytosol)

2. 4-Hydroxybenzaldehyde:NADP+ oxidoreductase (rxn00958_c0), EC 1.2.1.7
   H2O + NADP + p-Hydroxybenzaldehyde ⇌ 2 H+ + NADPH + 4-Hydroxybenzoate  (cytosol)
   Genes: BPNJPA_01710 or BPNJPA_01715 or BPNJPA_14555

3. Benzaldehyde:NAD+ oxidoreductase (rxn01032_c0), EC 1.2.1.28
   H2O + NAD + Benzaldehyde ⇌ 2 H+ + NADH + Benzoate  (cytosol)
   Genes: BPNJPA_01710 or BPNJPA_01715 or BPNJPA_14555

4. benzaldehyde:NADP+ oxidoreductase (rxn01033_c0), EC 1.2.1.7
   H2O + NADP + Benzaldehyde ⇌ 2 H+ + NADPH + Benzoate  (cytosol)
   Genes: BPNJPA_01710 or BPNJPA_01715 or BPNJPA_14555

5. p-Methylbenzaldehyde:NADP+ oxidoreductase (rxn03601_c0), EC 1.2.1.7
   H2O + NADP + p-Tolualdehyde ⇌ 2 H+ + NADPH + Toluate  (cytosol)
   Genes: BPNJPA_01710 or BPNJPA_01715 or BPNJPA_14555

6. Benzaldehyde dehydrogenase (rxn12782_c0), EC 1.2.1.7
   H2O + NAD + p-Tolualdehyde ⇌ 2 H+ + NADH + Toluate  (cytosol)
   Genes: BPNJPA_01710 or BPNJPA_01715 or BPNJPA_14555

7. rxn03934 (rxn03934_c0), EC 1.2.1.7
   H2O + NADP + o-Tolualdehyde ⇌ 2 H+ + NADPH + o-Toluate  (cytosol)
   Genes: BPNJPA_01710 or BPNJPA_01715 or BPNJPA_14555

8. rxn03935 (rxn03935_c0), EC 1.2.1.7
   H2O + NADP + m-Tolualdehyde ⇌ 2 H+ + NADPH + m-toluate  (cytosol)
   Genes: BPNJPA_01710 or BPNJPA_01715 or BPNJPA_14555

9. Benzaldehyde dehydrogenase (rxn12781_c0), EC 1.2.1.7
   H2O + NAD + m-Tolualdehyde ⇌ 2 H+ + NADH + m-toluate  (cytosol)
   Genes: BPNJPA_01710 or BPNJPA_01715 or BPNJPA_14555

10. 3-hydroxybenzaldehyde:NADP+ oxidoreductase (rxn07481_c0), EC 1.2.1.7
   H2O + NADP + 3-Hydroxybenzaldehyde ⇌ 2 H+ + NADPH + 3-Hydroxybenzoate  (cytosol)
   Genes: BPNJPA_01710 or BPNJPA_01715 or BPNJPA_14555

11. 3-hydroxybenzaldehyde:NAD+ oxidoreductase (rxn07482_c0), EC 1.2.1.28
   H2O + NAD + 3-Hydroxybenzaldehyde ⇌ 2 H+ + NADH + 3-Hydroxybenzoate  (cytosol)